A KEGG organism pathway
Organism: Candidatus Liberibacter asiaticus gxpsy (Prokaryotes > Bacteria > Alphaproteobacteria > Liberibacter)
Projected from a reference pathway through KEGG orthologs, so not all of it need apply to this organism.

[Reaction sequence 1]
(1) L-Glutamate => gamma-L-Glutamyl-L-cysteine. ATP + L-Glutamate + L-Cysteine <=> ADP + Orthophosphate + gamma-L-Glutamyl-L-cysteine (R00894, EC 6.3.2.2). Catalysed by glutamate---cysteine ligase: WSI_05190.
(2) gamma-L-Glutamyl-L-cysteine => Glutathione. ATP + gamma-L-Glutamyl-L-cysteine + Glycine <=> ADP + Orthophosphate + Glutathione (R00497, EC 6.3.2.3). Catalysed by glutathione synthase: WSI_02490.

[Further reactions]
  NADPH + Glutathione disulfide => NADP+ + Glutathione. 2 Glutathione + NADP+ <=> Glutathione disulfide + NADPH + H+ (R00115, EC 1.8.1.7). Catalysed by glutathione reductase (NADPH): WSI_04615.
  Cys-Gly => Glycine + L-Cysteine. Cys-Gly + H2O <=> L-Cysteine + Glycine (R00899, EC 3.4.11.1). Catalysed by leucyl aminopeptidase: WSI_01295.
  RX + Glutathione => R-S-Glutathione. RX + Glutathione <=> Halide + R-S-Glutathione (R03522, EC 2.5.1.18). Catalysed by glutathione S-transferase: WSI_02990.
  R-S-Cysteinylglycine => S-Substituted L-cysteine + Glycine. R-S-Cysteinylglycine + H2O <=> S-Substituted L-cysteine + Glycine (R04951, EC 3.4.11.1). Catalysed by leucyl aminopeptidase: WSI_01295.
  NADP+ => NADPH. Isocitrate + NADP+ <=> 2-Oxoglutarate + CO2 + NADPH + H+ (R00267, EC 1.1.1.42). Catalysed by isocitrate dehydrogenase: WSI_03840.
  NADP+ => NADPH. 6-Phospho-D-gluconate + NADP+ <=> D-Ribulose 5-phosphate + CO2 + NADPH + H+ (R01528, EC 1.1.1.44). Catalysed by 6-phosphogluconate dehydrogenase: WSI_02390.
  NADP+ => NADPH. beta-D-Glucose 6-phosphate + NADP+ <=> D-Glucono-1,5-lactone 6-phosphate + NADPH + H+ (R02736, EC 1.1.1.363, 1.1.1.49). Catalysed by glucose-6-phosphate 1-dehydrogenase: WSI_03435.

The pathway described above: Glutathione metabolism - Candidatus Liberibacter asiaticus gxpsy
KEGG pathway laa00480
Class: Metabolism > Metabolism of other amino acids

[Modules complete in this genome]
  Glutathione biosynthesis, glutamate => glutathione (M00118)
